The Consensus Genome-Scale Metabolic Model of Yeast (hongzhonglu/digital_cell_course): Sphingoglycolipid metabolism
Organism: Saccharomyces cerevisiae S288C
90 reactions and 4 genes.

- GDP-alpha-D-mannose + inositol-P-ceramide A (C24) -> GDP + H+ + mannosylinositol phosphorylceramide A (C24) in the Golgi. MIPC synthase (EC 2.-.-.-, 2.4.-.-), encoded by (CSG2 [YBR036C] and CSH1 [YBR161W]) or (CSG2 [YBR036C] and SUR1 [YPL057C]). PMID 12954640, 18296751. model.S(604,597) curated (PR #222)
- mannosylinositol phosphorylceramide A (C24) [Golgi] + 1-phosphatidyl-1D-myo-inositol (1-16:0, 2-16:1) [Golgi membrane] -> inositol phosphomannosylinositol phosphoceramide A (C24) [Golgi] + diglyceride (1-16:0, 2-16:1) [Golgi membrane]. inositolphosphotransferase (PI (1-16:0, 2-16:1) MIPC-A (C24)) (EC 2.-.-.-), encoded by IPT1 [YDR072C]. PMID 18296751, 9368028.
- mannosylinositol phosphorylceramide A (C24) [Golgi] + 1-phosphatidyl-1D-myo-inositol (1-16:1, 2-16:1) [Golgi membrane] -> inositol phosphomannosylinositol phosphoceramide A (C24) [Golgi] + diglyceride (1-16:1, 2-16:1) [Golgi membrane]. inositolphosphotransferase (PI (1-16:1, 2-16:1) MIPC-A (C24)) (EC 2.-.-.-), encoded by IPT1 [YDR072C]. PMID 18296751, 9368028.
- mannosylinositol phosphorylceramide A (C24) [Golgi] + 1-phosphatidyl-1D-myo-inositol (1-18:0, 2-16:1) [Golgi membrane] -> inositol phosphomannosylinositol phosphoceramide A (C24) [Golgi] + diglyceride (1-18:0, 2-16:1) [Golgi membrane]. inositolphosphotransferase (PI (1-18:0, 2-16:1) MIPC-A (C24)) (EC 2.-.-.-), encoded by IPT1 [YDR072C]. PMID 18296751, 9368028.
- mannosylinositol phosphorylceramide A (C24) [Golgi] + 1-phosphatidyl-1D-myo-inositol (1-18:1, 2-16:1) [Golgi membrane] -> inositol phosphomannosylinositol phosphoceramide A (C24) [Golgi] + diglyceride (1-18:1, 2-16:1) [Golgi membrane]. inositolphosphotransferase (PI (1-18:1, 2-16:1) MIPC-A (C24)) (EC 2.-.-.-), encoded by IPT1 [YDR072C]. PMID 18296751, 9368028.
- mannosylinositol phosphorylceramide A (C24) [Golgi] + 1-phosphatidyl-1D-myo-inositol (1-16:0, 2-18:1) [Golgi membrane] -> inositol phosphomannosylinositol phosphoceramide A (C24) [Golgi] + diglyceride (1-16:0, 2-18:1) [Golgi membrane]. inositolphosphotransferase (PI (1-16:0, 2-18:1) MIPC-A (C24)) (EC 2.-.-.-), encoded by IPT1 [YDR072C]. PMID 18296751, 9368028.
- mannosylinositol phosphorylceramide A (C24) [Golgi] + 1-phosphatidyl-1D-myo-inositol (1-16:1, 2-18:1) [Golgi membrane] -> inositol phosphomannosylinositol phosphoceramide A (C24) [Golgi] + diglyceride (1-16:1, 2-18:1) [Golgi membrane]. inositolphosphotransferase (PI (1-16:1, 2-18:1) MIPC-A (C24)) (EC 2.-.-.-), encoded by IPT1 [YDR072C]. PMID 18296751, 9368028.
- mannosylinositol phosphorylceramide A (C24) [Golgi] + 1-phosphatidyl-1D-myo-inositol (1-18:0, 2-18:1) [Golgi membrane] -> inositol phosphomannosylinositol phosphoceramide A (C24) [Golgi] + diglyceride (1-18:0, 2-18:1) [Golgi membrane]. inositolphosphotransferase (PI (1-18:0, 2-18:1) MIPC-A (C24)) (EC 2.-.-.-), encoded by IPT1 [YDR072C]. PMID 18296751, 9368028.
- mannosylinositol phosphorylceramide A (C24) [Golgi] + 1-phosphatidyl-1D-myo-inositol (1-18:1, 2-18:1) [Golgi membrane] -> inositol phosphomannosylinositol phosphoceramide A (C24) [Golgi] + diglyceride (1-18:1, 2-18:1) [Golgi membrane]. inositolphosphotransferase (PI (1-18:1, 2-18:1) MIPC-A (C24)) (EC 2.-.-.-), encoded by IPT1 [YDR072C]. PMID 18296751, 9368028.
- GDP-alpha-D-mannose + inositol-P-ceramide A (C26) -> GDP + H+ + mannosylinositol phosphorylceramide A (C26) in the Golgi. MIPC synthase (EC 2.-.-.-, 2.4.-.-), encoded by (CSG2 [YBR036C] and CSH1 [YBR161W]) or (CSG2 [YBR036C] and SUR1 [YPL057C]). PMID 12954640, 18296751. model.S(604,598) curated (PR #222)
- mannosylinositol phosphorylceramide A (C26) [Golgi] + 1-phosphatidyl-1D-myo-inositol (1-16:0, 2-16:1) [Golgi membrane] -> inositol phosphomannosylinositol phosphoceramide A (C26) [Golgi] + diglyceride (1-16:0, 2-16:1) [Golgi membrane]. inositolphosphotransferase (PI (1-16:0, 2-16:1) MIPC-A (C26)) (EC 2.-.-.-), encoded by IPT1 [YDR072C]. PMID 18296751, 9368028.
- mannosylinositol phosphorylceramide A (C26) [Golgi] + 1-phosphatidyl-1D-myo-inositol (1-16:1, 2-16:1) [Golgi membrane] -> inositol phosphomannosylinositol phosphoceramide A (C26) [Golgi] + diglyceride (1-16:1, 2-16:1) [Golgi membrane]. inositolphosphotransferase (PI (1-16:1, 2-16:1) MIPC-A (C26)) (EC 2.-.-.-), encoded by IPT1 [YDR072C]. PMID 18296751, 9368028.
- mannosylinositol phosphorylceramide A (C26) [Golgi] + 1-phosphatidyl-1D-myo-inositol (1-18:0, 2-16:1) [Golgi membrane] -> inositol phosphomannosylinositol phosphoceramide A (C26) [Golgi] + diglyceride (1-18:0, 2-16:1) [Golgi membrane]. inositolphosphotransferase (PI (1-18:0, 2-16:1) MIPC-A (C26)) (EC 2.-.-.-), encoded by IPT1 [YDR072C]. PMID 18296751, 9368028.
- mannosylinositol phosphorylceramide A (C26) [Golgi] + 1-phosphatidyl-1D-myo-inositol (1-18:1, 2-16:1) [Golgi membrane] -> inositol phosphomannosylinositol phosphoceramide A (C26) [Golgi] + diglyceride (1-18:1, 2-16:1) [Golgi membrane]. inositolphosphotransferase (PI (1-18:1, 2-16:1) MIPC-A (C26)) (EC 2.-.-.-), encoded by IPT1 [YDR072C]. PMID 18296751, 9368028.
- mannosylinositol phosphorylceramide A (C26) [Golgi] + 1-phosphatidyl-1D-myo-inositol (1-16:0, 2-18:1) [Golgi membrane] -> inositol phosphomannosylinositol phosphoceramide A (C26) [Golgi] + diglyceride (1-16:0, 2-18:1) [Golgi membrane]. inositolphosphotransferase (PI (1-16:0, 2-18:1) MIPC-A (C26)) (EC 2.-.-.-), encoded by IPT1 [YDR072C]. PMID 18296751, 9368028.
- mannosylinositol phosphorylceramide A (C26) [Golgi] + 1-phosphatidyl-1D-myo-inositol (1-16:1, 2-18:1) [Golgi membrane] -> inositol phosphomannosylinositol phosphoceramide A (C26) [Golgi] + diglyceride (1-16:1, 2-18:1) [Golgi membrane]. inositolphosphotransferase (PI (1-16:1, 2-18:1) MIPC-A (C26)) (EC 2.-.-.-), encoded by IPT1 [YDR072C]. PMID 18296751, 9368028.
- mannosylinositol phosphorylceramide A (C26) [Golgi] + 1-phosphatidyl-1D-myo-inositol (1-18:0, 2-18:1) [Golgi membrane] -> inositol phosphomannosylinositol phosphoceramide A (C26) [Golgi] + diglyceride (1-18:0, 2-18:1) [Golgi membrane]. inositolphosphotransferase (PI (1-18:0, 2-18:1) MIPC-A (C26)) (EC 2.-.-.-), encoded by IPT1 [YDR072C]. PMID 18296751, 9368028.
- mannosylinositol phosphorylceramide A (C26) [Golgi] + 1-phosphatidyl-1D-myo-inositol (1-18:1, 2-18:1) [Golgi membrane] -> inositol phosphomannosylinositol phosphoceramide A (C26) [Golgi] + diglyceride (1-18:1, 2-18:1) [Golgi membrane]. inositolphosphotransferase (PI (1-18:1, 2-18:1) MIPC-A (C26)) (EC 2.-.-.-), encoded by IPT1 [YDR072C]. PMID 18296751, 9368028.
- GDP-alpha-D-mannose + inositol-P-ceramide B' (C24) -> GDP + H+ + mannosylinositol phosphorylceramide B' (C24) in the Golgi. MIPC synthase (EC 2.-.-.-, 2.4.-.-), encoded by (CSG2 [YBR036C] and CSH1 [YBR161W]) or (CSG2 [YBR036C] and SUR1 [YPL057C]). PMID 12954640, 18296751. model.S(604,599) curated (PR #222)
- mannosylinositol phosphorylceramide B' (C24) [Golgi] + 1-phosphatidyl-1D-myo-inositol (1-16:0, 2-16:1) [Golgi membrane] -> inositol phosphomannosylinositol phosphoceramide B' (C24) [Golgi] + diglyceride (1-16:0, 2-16:1) [Golgi membrane]. inositolphosphotransferase (PI (1-16:0, 2-16:1) MIPC-B' (C24)) (EC 2.-.-.-), encoded by IPT1 [YDR072C]. PMID 18296751, 9368028.
- mannosylinositol phosphorylceramide B' (C24) [Golgi] + 1-phosphatidyl-1D-myo-inositol (1-16:1, 2-16:1) [Golgi membrane] -> inositol phosphomannosylinositol phosphoceramide B' (C24) [Golgi] + diglyceride (1-16:1, 2-16:1) [Golgi membrane]. inositolphosphotransferase (PI (1-16:1, 2-16:1) MIPC-B' (C24)) (EC 2.-.-.-), encoded by IPT1 [YDR072C]. PMID 18296751, 9368028.
- mannosylinositol phosphorylceramide B' (C24) [Golgi] + 1-phosphatidyl-1D-myo-inositol (1-18:0, 2-16:1) [Golgi membrane] -> inositol phosphomannosylinositol phosphoceramide B' (C24) [Golgi] + diglyceride (1-18:0, 2-16:1) [Golgi membrane]. inositolphosphotransferase (PI (1-18:0, 2-16:1) MIPC-B' (C24)) (EC 2.-.-.-), encoded by IPT1 [YDR072C]. PMID 18296751, 9368028.
- mannosylinositol phosphorylceramide B' (C24) [Golgi] + 1-phosphatidyl-1D-myo-inositol (1-18:1, 2-16:1) [Golgi membrane] -> inositol phosphomannosylinositol phosphoceramide B' (C24) [Golgi] + diglyceride (1-18:1, 2-16:1) [Golgi membrane]. inositolphosphotransferase (PI (1-18:1, 2-16:1) MIPC-B' (C24)) (EC 2.-.-.-), encoded by IPT1 [YDR072C]. PMID 18296751, 9368028.
- mannosylinositol phosphorylceramide B' (C24) [Golgi] + 1-phosphatidyl-1D-myo-inositol (1-16:0, 2-18:1) [Golgi membrane] -> inositol phosphomannosylinositol phosphoceramide B' (C24) [Golgi] + diglyceride (1-16:0, 2-18:1) [Golgi membrane]. inositolphosphotransferase (PI (1-16:0, 2-18:1) MIPC-B' (C24)) (EC 2.-.-.-), encoded by IPT1 [YDR072C]. PMID 18296751, 9368028.
- mannosylinositol phosphorylceramide B' (C24) [Golgi] + 1-phosphatidyl-1D-myo-inositol (1-16:1, 2-18:1) [Golgi membrane] -> inositol phosphomannosylinositol phosphoceramide B' (C24) [Golgi] + diglyceride (1-16:1, 2-18:1) [Golgi membrane]. inositolphosphotransferase (PI (1-16:1, 2-18:1) MIPC-B' (C24)) (EC 2.-.-.-), encoded by IPT1 [YDR072C]. PMID 18296751, 9368028.
- mannosylinositol phosphorylceramide B' (C24) [Golgi] + 1-phosphatidyl-1D-myo-inositol (1-18:0, 2-18:1) [Golgi membrane] -> inositol phosphomannosylinositol phosphoceramide B' (C24) [Golgi] + diglyceride (1-18:0, 2-18:1) [Golgi membrane]. inositolphosphotransferase (PI (1-18:0, 2-18:1) MIPC-B' (C24)) (EC 2.-.-.-), encoded by IPT1 [YDR072C]. PMID 18296751, 9368028.
- mannosylinositol phosphorylceramide B' (C24) [Golgi] + 1-phosphatidyl-1D-myo-inositol (1-18:1, 2-18:1) [Golgi membrane] -> inositol phosphomannosylinositol phosphoceramide B' (C24) [Golgi] + diglyceride (1-18:1, 2-18:1) [Golgi membrane]. inositolphosphotransferase (PI (1-18:1, 2-18:1) MIPC-B' (C24)) (EC 2.-.-.-), encoded by IPT1 [YDR072C]. PMID 18296751, 9368028.
- GDP-alpha-D-mannose + inositol-P-ceramide B' (C26) -> GDP + H+ + mannosylinositol phosphorylceramide B' (C26) in the Golgi. MIPC synthase (EC 2.-.-.-, 2.4.-.-), encoded by (CSG2 [YBR036C] and CSH1 [YBR161W]) or (CSG2 [YBR036C] and SUR1 [YPL057C]). PMID 12954640, 18296751. model.S(604,600) curated (PR #222)
- mannosylinositol phosphorylceramide B' (C26) [Golgi] + 1-phosphatidyl-1D-myo-inositol (1-16:0, 2-16:1) [Golgi membrane] -> inositol phosphomannosylinositol phosphoceramide B' (C26) [Golgi] + diglyceride (1-16:0, 2-16:1) [Golgi membrane]. inositolphosphotransferase (PI (1-16:0, 2-16:1) MIPC-B' (C26)) (EC 2.-.-.-), encoded by IPT1 [YDR072C]. PMID 18296751, 9368028.
- mannosylinositol phosphorylceramide B' (C26) [Golgi] + 1-phosphatidyl-1D-myo-inositol (1-16:1, 2-16:1) [Golgi membrane] -> inositol phosphomannosylinositol phosphoceramide B' (C26) [Golgi] + diglyceride (1-16:1, 2-16:1) [Golgi membrane]. inositolphosphotransferase (PI (1-16:1, 2-16:1) MIPC-B' (C26)) (EC 2.-.-.-), encoded by IPT1 [YDR072C]. PMID 18296751, 9368028.
- mannosylinositol phosphorylceramide B' (C26) [Golgi] + 1-phosphatidyl-1D-myo-inositol (1-18:0, 2-16:1) [Golgi membrane] -> inositol phosphomannosylinositol phosphoceramide B' (C26) [Golgi] + diglyceride (1-18:0, 2-16:1) [Golgi membrane]. inositolphosphotransferase (PI (1-18:0, 2-16:1) MIPC-B' (C26)) (EC 2.-.-.-), encoded by IPT1 [YDR072C]. PMID 18296751, 9368028.
- mannosylinositol phosphorylceramide B' (C26) [Golgi] + 1-phosphatidyl-1D-myo-inositol (1-18:1, 2-16:1) [Golgi membrane] -> inositol phosphomannosylinositol phosphoceramide B' (C26) [Golgi] + diglyceride (1-18:1, 2-16:1) [Golgi membrane]. inositolphosphotransferase (PI (1-18:1, 2-16:1) MIPC-B' (C26)) (EC 2.-.-.-), encoded by IPT1 [YDR072C]. PMID 18296751, 9368028.
- mannosylinositol phosphorylceramide B' (C26) [Golgi] + 1-phosphatidyl-1D-myo-inositol (1-16:0, 2-18:1) [Golgi membrane] -> inositol phosphomannosylinositol phosphoceramide B' (C26) [Golgi] + diglyceride (1-16:0, 2-18:1) [Golgi membrane]. inositolphosphotransferase (PI (1-16:0, 2-18:1) MIPC-B' (C26)) (EC 2.-.-.-), encoded by IPT1 [YDR072C]. PMID 18296751, 9368028.
- mannosylinositol phosphorylceramide B' (C26) [Golgi] + 1-phosphatidyl-1D-myo-inositol (1-16:1, 2-18:1) [Golgi membrane] -> inositol phosphomannosylinositol phosphoceramide B' (C26) [Golgi] + diglyceride (1-16:1, 2-18:1) [Golgi membrane]. inositolphosphotransferase (PI (1-16:1, 2-18:1) MIPC-B' (C26)) (EC 2.-.-.-), encoded by IPT1 [YDR072C]. PMID 18296751, 9368028.
- mannosylinositol phosphorylceramide B' (C26) [Golgi] + 1-phosphatidyl-1D-myo-inositol (1-18:0, 2-18:1) [Golgi membrane] -> inositol phosphomannosylinositol phosphoceramide B' (C26) [Golgi] + diglyceride (1-18:0, 2-18:1) [Golgi membrane]. inositolphosphotransferase (PI (1-18:0, 2-18:1) MIPC-B' (C26)) (EC 2.-.-.-), encoded by IPT1 [YDR072C]. PMID 18296751, 9368028.
- mannosylinositol phosphorylceramide B' (C26) [Golgi] + 1-phosphatidyl-1D-myo-inositol (1-18:1, 2-18:1) [Golgi membrane] -> inositol phosphomannosylinositol phosphoceramide B' (C26) [Golgi] + diglyceride (1-18:1, 2-18:1) [Golgi membrane]. inositolphosphotransferase (PI (1-18:1, 2-18:1) MIPC-B' (C26)) (EC 2.-.-.-), encoded by IPT1 [YDR072C]. PMID 18296751, 9368028.
- GDP-alpha-D-mannose + inositol-P-ceramide B (C24) -> GDP + H+ + mannosylinositol phosphorylceramide B (C24) in the Golgi. MIPC synthase (EC 2.-.-.-, 2.4.-.-), encoded by (CSG2 [YBR036C] and CSH1 [YBR161W]) or (CSG2 [YBR036C] and SUR1 [YPL057C]). PMID 12954640, 18296751. model.S(604,601) curated (PR #222)
- mannosylinositol phosphorylceramide B (C24) [Golgi] + 1-phosphatidyl-1D-myo-inositol (1-16:0, 2-16:1) [Golgi membrane] -> inositol phosphomannosylinositol phosphoceramide B (C24) [Golgi] + diglyceride (1-16:0, 2-16:1) [Golgi membrane]. inositolphosphotransferase (PI (1-16:0, 2-16:1) MIPC-B (C24)) (EC 2.-.-.-), encoded by IPT1 [YDR072C]. PMID 18296751, 9368028.
- mannosylinositol phosphorylceramide B (C24) [Golgi] + 1-phosphatidyl-1D-myo-inositol (1-16:1, 2-16:1) [Golgi membrane] -> inositol phosphomannosylinositol phosphoceramide B (C24) [Golgi] + diglyceride (1-16:1, 2-16:1) [Golgi membrane]. inositolphosphotransferase (PI (1-16:1, 2-16:1) MIPC-B (C24)) (EC 2.-.-.-), encoded by IPT1 [YDR072C]. PMID 18296751, 9368028.
- mannosylinositol phosphorylceramide B (C24) [Golgi] + 1-phosphatidyl-1D-myo-inositol (1-18:0, 2-16:1) [Golgi membrane] -> inositol phosphomannosylinositol phosphoceramide B (C24) [Golgi] + diglyceride (1-18:0, 2-16:1) [Golgi membrane]. inositolphosphotransferase (PI (1-18:0, 2-16:1) MIPC-B (C24)) (EC 2.-.-.-), encoded by IPT1 [YDR072C]. PMID 18296751, 9368028.
- mannosylinositol phosphorylceramide B (C24) [Golgi] + 1-phosphatidyl-1D-myo-inositol (1-18:1, 2-16:1) [Golgi membrane] -> inositol phosphomannosylinositol phosphoceramide B (C24) [Golgi] + diglyceride (1-18:1, 2-16:1) [Golgi membrane]. inositolphosphotransferase (PI (1-18:1, 2-16:1) MIPC-B (C24)) (EC 2.-.-.-), encoded by IPT1 [YDR072C]. PMID 18296751, 9368028.
- mannosylinositol phosphorylceramide B (C24) [Golgi] + 1-phosphatidyl-1D-myo-inositol (1-16:0, 2-18:1) [Golgi membrane] -> inositol phosphomannosylinositol phosphoceramide B (C24) [Golgi] + diglyceride (1-16:0, 2-18:1) [Golgi membrane]. inositolphosphotransferase (PI (1-16:0, 2-18:1) MIPC-B (C24)) (EC 2.-.-.-), encoded by IPT1 [YDR072C]. PMID 18296751, 9368028.
- mannosylinositol phosphorylceramide B (C24) [Golgi] + 1-phosphatidyl-1D-myo-inositol (1-16:1, 2-18:1) [Golgi membrane] -> inositol phosphomannosylinositol phosphoceramide B (C24) [Golgi] + diglyceride (1-16:1, 2-18:1) [Golgi membrane]. inositolphosphotransferase (PI (1-16:1, 2-18:1) MIPC-B (C24)) (EC 2.-.-.-), encoded by IPT1 [YDR072C]. PMID 18296751, 9368028.
- mannosylinositol phosphorylceramide B (C24) [Golgi] + 1-phosphatidyl-1D-myo-inositol (1-18:0, 2-18:1) [Golgi membrane] -> inositol phosphomannosylinositol phosphoceramide B (C24) [Golgi] + diglyceride (1-18:0, 2-18:1) [Golgi membrane]. inositolphosphotransferase (PI (1-18:0, 2-18:1) MIPC-B (C24)) (EC 2.-.-.-), encoded by IPT1 [YDR072C]. PMID 18296751, 9368028.
- mannosylinositol phosphorylceramide B (C24) [Golgi] + 1-phosphatidyl-1D-myo-inositol (1-18:1, 2-18:1) [Golgi membrane] -> inositol phosphomannosylinositol phosphoceramide B (C24) [Golgi] + diglyceride (1-18:1, 2-18:1) [Golgi membrane]. inositolphosphotransferase (PI (1-18:1, 2-18:1) MIPC-B (C24)) (EC 2.-.-.-), encoded by IPT1 [YDR072C]. PMID 18296751, 9368028.
- GDP-alpha-D-mannose + inositol-P-ceramide B (C26) -> GDP + H+ + mannosylinositol phosphorylceramide B (C26) in the Golgi. MIPC synthase (EC 2.-.-.-, 2.4.-.-), encoded by (CSG2 [YBR036C] and CSH1 [YBR161W]) or (CSG2 [YBR036C] and SUR1 [YPL057C]). PMID 12954640, 18296751. model.S(604,602) curated (PR #222)
- mannosylinositol phosphorylceramide B (C26) [Golgi] + 1-phosphatidyl-1D-myo-inositol (1-16:0, 2-16:1) [Golgi membrane] -> inositol phosphomannosylinositol phosphoceramide B (C26) [Golgi] + diglyceride (1-16:0, 2-16:1) [Golgi membrane]. inositolphosphotransferase (PI (1-16:0, 2-16:1) MIPC-B (C26)) (EC 2.-.-.-), encoded by IPT1 [YDR072C]. PMID 18296751, 9368028.
- mannosylinositol phosphorylceramide B (C26) [Golgi] + 1-phosphatidyl-1D-myo-inositol (1-16:1, 2-16:1) [Golgi membrane] -> inositol phosphomannosylinositol phosphoceramide B (C26) [Golgi] + diglyceride (1-16:1, 2-16:1) [Golgi membrane]. inositolphosphotransferase (PI (1-16:1, 2-16:1) MIPC-B (C26)) (EC 2.-.-.-), encoded by IPT1 [YDR072C]. PMID 18296751, 9368028.
- mannosylinositol phosphorylceramide B (C26) [Golgi] + 1-phosphatidyl-1D-myo-inositol (1-18:0, 2-16:1) [Golgi membrane] -> inositol phosphomannosylinositol phosphoceramide B (C26) [Golgi] + diglyceride (1-18:0, 2-16:1) [Golgi membrane]. inositolphosphotransferase (PI (1-18:0, 2-16:1) MIPC-B (C26)) (EC 2.-.-.-), encoded by IPT1 [YDR072C]. PMID 18296751, 9368028.
- mannosylinositol phosphorylceramide B (C26) [Golgi] + 1-phosphatidyl-1D-myo-inositol (1-18:1, 2-16:1) [Golgi membrane] -> inositol phosphomannosylinositol phosphoceramide B (C26) [Golgi] + diglyceride (1-18:1, 2-16:1) [Golgi membrane]. inositolphosphotransferase (PI (1-18:1, 2-16:1) MIPC-B (C26)) (EC 2.-.-.-), encoded by IPT1 [YDR072C]. PMID 18296751, 9368028.
- mannosylinositol phosphorylceramide B (C26) [Golgi] + 1-phosphatidyl-1D-myo-inositol (1-16:0, 2-18:1) [Golgi membrane] -> inositol phosphomannosylinositol phosphoceramide B (C26) [Golgi] + diglyceride (1-16:0, 2-18:1) [Golgi membrane]. inositolphosphotransferase (PI (1-16:0, 2-18:1) MIPC-B (C26)) (EC 2.-.-.-), encoded by IPT1 [YDR072C]. PMID 18296751, 9368028.
- mannosylinositol phosphorylceramide B (C26) [Golgi] + 1-phosphatidyl-1D-myo-inositol (1-16:1, 2-18:1) [Golgi membrane] -> inositol phosphomannosylinositol phosphoceramide B (C26) [Golgi] + diglyceride (1-16:1, 2-18:1) [Golgi membrane]. inositolphosphotransferase (PI (1-16:1, 2-18:1) MIPC-B (C26)) (EC 2.-.-.-), encoded by IPT1 [YDR072C]. PMID 18296751, 9368028.
- mannosylinositol phosphorylceramide B (C26) [Golgi] + 1-phosphatidyl-1D-myo-inositol (1-18:0, 2-18:1) [Golgi membrane] -> inositol phosphomannosylinositol phosphoceramide B (C26) [Golgi] + diglyceride (1-18:0, 2-18:1) [Golgi membrane]. inositolphosphotransferase (PI (1-18:0, 2-18:1) MIPC-B (C26)) (EC 2.-.-.-), encoded by IPT1 [YDR072C]. PMID 18296751, 9368028.
- mannosylinositol phosphorylceramide B (C26) [Golgi] + 1-phosphatidyl-1D-myo-inositol (1-18:1, 2-18:1) [Golgi membrane] -> inositol phosphomannosylinositol phosphoceramide B (C26) [Golgi] + diglyceride (1-18:1, 2-18:1) [Golgi membrane]. inositolphosphotransferase (PI (1-18:1, 2-18:1) MIPC-B (C26)) (EC 2.-.-.-), encoded by IPT1 [YDR072C]. PMID 18296751, 9368028.
- GDP-alpha-D-mannose + inositol-P-ceramide C (C24) -> GDP + H+ + mannosylinositol phosphorylceramide C (C24) in the Golgi. MIPC synthase (EC 2.-.-.-, 2.4.-.-), encoded by (CSG2 [YBR036C] and CSH1 [YBR161W]) or (CSG2 [YBR036C] and SUR1 [YPL057C]). PMID 12954640, 18296751. model.S(604,603) curated (PR #222)
- mannosylinositol phosphorylceramide C (C24) [Golgi] + 1-phosphatidyl-1D-myo-inositol (1-16:0, 2-16:1) [Golgi membrane] -> inositol phosphomannosylinositol phosphoceramide C (C24) [Golgi] + diglyceride (1-16:0, 2-16:1) [Golgi membrane]. inositolphosphotransferase (PI (1-16:0, 2-16:1) MIPC-C (C24)) (EC 2.-.-.-), encoded by IPT1 [YDR072C]. PMID 18296751, 9368028.
- mannosylinositol phosphorylceramide C (C24) [Golgi] + 1-phosphatidyl-1D-myo-inositol (1-16:1, 2-16:1) [Golgi membrane] -> inositol phosphomannosylinositol phosphoceramide C (C24) [Golgi] + diglyceride (1-16:1, 2-16:1) [Golgi membrane]. inositolphosphotransferase (PI (1-16:1, 2-16:1) MIPC-C (C24)) (EC 2.-.-.-), encoded by IPT1 [YDR072C]. PMID 18296751, 9368028.
- mannosylinositol phosphorylceramide C (C24) [Golgi] + 1-phosphatidyl-1D-myo-inositol (1-18:0, 2-16:1) [Golgi membrane] -> inositol phosphomannosylinositol phosphoceramide C (C24) [Golgi] + diglyceride (1-18:0, 2-16:1) [Golgi membrane]. inositolphosphotransferase (PI (1-18:0, 2-16:1) MIPC-C (C24)) (EC 2.-.-.-), encoded by IPT1 [YDR072C]. PMID 18296751, 9368028.
- mannosylinositol phosphorylceramide C (C24) [Golgi] + 1-phosphatidyl-1D-myo-inositol (1-18:1, 2-16:1) [Golgi membrane] -> inositol phosphomannosylinositol phosphoceramide C (C24) [Golgi] + diglyceride (1-18:1, 2-16:1) [Golgi membrane]. inositolphosphotransferase (PI (1-18:1, 2-16:1) MIPC-C (C24)) (EC 2.-.-.-), encoded by IPT1 [YDR072C]. PMID 18296751, 9368028.
- mannosylinositol phosphorylceramide C (C24) [Golgi] + 1-phosphatidyl-1D-myo-inositol (1-16:0, 2-18:1) [Golgi membrane] -> inositol phosphomannosylinositol phosphoceramide C (C24) [Golgi] + diglyceride (1-16:0, 2-18:1) [Golgi membrane]. inositolphosphotransferase (PI (1-16:0, 2-18:1) MIPC-C (C24)) (EC 2.-.-.-), encoded by IPT1 [YDR072C]. PMID 18296751, 9368028.
- mannosylinositol phosphorylceramide C (C24) [Golgi] + 1-phosphatidyl-1D-myo-inositol (1-16:1, 2-18:1) [Golgi membrane] -> inositol phosphomannosylinositol phosphoceramide C (C24) [Golgi] + diglyceride (1-16:1, 2-18:1) [Golgi membrane]. inositolphosphotransferase (PI (1-16:1, 2-18:1) MIPC-C (C24)) (EC 2.-.-.-), encoded by IPT1 [YDR072C]. PMID 18296751, 9368028.
- mannosylinositol phosphorylceramide C (C24) [Golgi] + 1-phosphatidyl-1D-myo-inositol (1-18:0, 2-18:1) [Golgi membrane] -> inositol phosphomannosylinositol phosphoceramide C (C24) [Golgi] + diglyceride (1-18:0, 2-18:1) [Golgi membrane]. inositolphosphotransferase (PI (1-18:0, 2-18:1) MIPC-C (C24)) (EC 2.-.-.-), encoded by IPT1 [YDR072C]. PMID 18296751, 9368028.
- mannosylinositol phosphorylceramide C (C24) [Golgi] + 1-phosphatidyl-1D-myo-inositol (1-18:1, 2-18:1) [Golgi membrane] -> inositol phosphomannosylinositol phosphoceramide C (C24) [Golgi] + diglyceride (1-18:1, 2-18:1) [Golgi membrane]. inositolphosphotransferase (PI (1-18:1, 2-18:1) MIPC-C (C24)) (EC 2.-.-.-), encoded by IPT1 [YDR072C]. PMID 18296751, 9368028.
- GDP-alpha-D-mannose + inositol-P-ceramide C (C26) -> GDP + H+ + mannosylinositol phosphorylceramide C (C26) in the Golgi. MIPC synthase (EC 2.-.-.-, 2.4.-.-), encoded by (CSG2 [YBR036C] and CSH1 [YBR161W]) or (CSG2 [YBR036C] and SUR1 [YPL057C]). PMID 12954640, 18296751. model.S(604,604) curated (PR #222)
- mannosylinositol phosphorylceramide C (C26) [Golgi] + 1-phosphatidyl-1D-myo-inositol (1-16:0, 2-16:1) [Golgi membrane] -> inositol phosphomannosylinositol phosphoceramide C (C26) [Golgi] + diglyceride (1-16:0, 2-16:1) [Golgi membrane]. inositolphosphotransferase (PI (1-16:0, 2-16:1) MIPC-C (C26)) (EC 2.-.-.-), encoded by IPT1 [YDR072C]. PMID 18296751, 9368028.
- mannosylinositol phosphorylceramide C (C26) [Golgi] + 1-phosphatidyl-1D-myo-inositol (1-16:1, 2-16:1) [Golgi membrane] -> inositol phosphomannosylinositol phosphoceramide C (C26) [Golgi] + diglyceride (1-16:1, 2-16:1) [Golgi membrane]. inositolphosphotransferase (PI (1-16:1, 2-16:1) MIPC-C (C26)) (EC 2.-.-.-), encoded by IPT1 [YDR072C]. PMID 18296751, 9368028.
- mannosylinositol phosphorylceramide C (C26) [Golgi] + 1-phosphatidyl-1D-myo-inositol (1-18:0, 2-16:1) [Golgi membrane] -> inositol phosphomannosylinositol phosphoceramide C (C26) [Golgi] + diglyceride (1-18:0, 2-16:1) [Golgi membrane]. inositolphosphotransferase (PI (1-18:0, 2-16:1) MIPC-C (C26)) (EC 2.-.-.-), encoded by IPT1 [YDR072C]. PMID 18296751, 9368028.
- mannosylinositol phosphorylceramide C (C26) [Golgi] + 1-phosphatidyl-1D-myo-inositol (1-18:1, 2-16:1) [Golgi membrane] -> inositol phosphomannosylinositol phosphoceramide C (C26) [Golgi] + diglyceride (1-18:1, 2-16:1) [Golgi membrane]. inositolphosphotransferase (PI (1-18:1, 2-16:1) MIPC-C (C26)) (EC 2.-.-.-), encoded by IPT1 [YDR072C]. PMID 18296751, 9368028.
- mannosylinositol phosphorylceramide C (C26) [Golgi] + 1-phosphatidyl-1D-myo-inositol (1-16:0, 2-18:1) [Golgi membrane] -> inositol phosphomannosylinositol phosphoceramide C (C26) [Golgi] + diglyceride (1-16:0, 2-18:1) [Golgi membrane]. inositolphosphotransferase (PI (1-16:0, 2-18:1) MIPC-C (C26)) (EC 2.-.-.-), encoded by IPT1 [YDR072C]. PMID 18296751, 9368028.
- mannosylinositol phosphorylceramide C (C26) [Golgi] + 1-phosphatidyl-1D-myo-inositol (1-16:1, 2-18:1) [Golgi membrane] -> inositol phosphomannosylinositol phosphoceramide C (C26) [Golgi] + diglyceride (1-16:1, 2-18:1) [Golgi membrane]. inositolphosphotransferase (PI (1-16:1, 2-18:1) MIPC-C (C26)) (EC 2.-.-.-), encoded by IPT1 [YDR072C]. PMID 18296751, 9368028.
- mannosylinositol phosphorylceramide C (C26) [Golgi] + 1-phosphatidyl-1D-myo-inositol (1-18:0, 2-18:1) [Golgi membrane] -> inositol phosphomannosylinositol phosphoceramide C (C26) [Golgi] + diglyceride (1-18:0, 2-18:1) [Golgi membrane]. inositolphosphotransferase (PI (1-18:0, 2-18:1) MIPC-C (C26)) (EC 2.-.-.-), encoded by IPT1 [YDR072C]. PMID 18296751, 9368028.
- mannosylinositol phosphorylceramide C (C26) [Golgi] + 1-phosphatidyl-1D-myo-inositol (1-18:1, 2-18:1) [Golgi membrane] -> inositol phosphomannosylinositol phosphoceramide C (C26) [Golgi] + diglyceride (1-18:1, 2-18:1) [Golgi membrane]. inositolphosphotransferase (PI (1-18:1, 2-18:1) MIPC-C (C26)) (EC 2.-.-.-), encoded by IPT1 [YDR072C]. PMID 18296751, 9368028.
- GDP-alpha-D-mannose + inositol-P-ceramide D (C24) -> GDP + H+ + mannosylinositol phosphorylceramide D (C24) in the Golgi. MIPC synthase (EC 2.-.-.-, 2.4.-.-), encoded by (CSG2 [YBR036C] and CSH1 [YBR161W]) or (CSG2 [YBR036C] and SUR1 [YPL057C]). PMID 12954640, 18296751. model.S(604,605) curated (PR #222)
- mannosylinositol phosphorylceramide D (C24) [Golgi] + 1-phosphatidyl-1D-myo-inositol (1-16:0, 2-16:1) [Golgi membrane] -> inositol phosphomannosylinositol phosphoceramide D (C24) [Golgi] + diglyceride (1-16:0, 2-16:1) [Golgi membrane]. inositolphosphotransferase (PI (1-16:0, 2-16:1) MIPC-D (C24)) (EC 2.-.-.-), encoded by IPT1 [YDR072C]. PMID 18296751, 9368028.
- mannosylinositol phosphorylceramide D (C24) [Golgi] + 1-phosphatidyl-1D-myo-inositol (1-16:1, 2-16:1) [Golgi membrane] -> inositol phosphomannosylinositol phosphoceramide D (C24) [Golgi] + diglyceride (1-16:1, 2-16:1) [Golgi membrane]. inositolphosphotransferase (PI (1-16:1, 2-16:1) MIPC-D (C24)) (EC 2.-.-.-), encoded by IPT1 [YDR072C]. PMID 18296751, 9368028.
- mannosylinositol phosphorylceramide D (C24) [Golgi] + 1-phosphatidyl-1D-myo-inositol (1-18:0, 2-16:1) [Golgi membrane] -> inositol phosphomannosylinositol phosphoceramide D (C24) [Golgi] + diglyceride (1-18:0, 2-16:1) [Golgi membrane]. inositolphosphotransferase (PI (1-18:0, 2-16:1) MIPC-D (C24)) (EC 2.-.-.-), encoded by IPT1 [YDR072C]. PMID 18296751, 9368028.
- mannosylinositol phosphorylceramide D (C24) [Golgi] + 1-phosphatidyl-1D-myo-inositol (1-18:1, 2-16:1) [Golgi membrane] -> inositol phosphomannosylinositol phosphoceramide D (C24) [Golgi] + diglyceride (1-18:1, 2-16:1) [Golgi membrane]. inositolphosphotransferase (PI (1-18:1, 2-16:1) MIPC-D (C24)) (EC 2.-.-.-), encoded by IPT1 [YDR072C]. PMID 18296751, 9368028.
- mannosylinositol phosphorylceramide D (C24) [Golgi] + 1-phosphatidyl-1D-myo-inositol (1-16:0, 2-18:1) [Golgi membrane] -> inositol phosphomannosylinositol phosphoceramide D (C24) [Golgi] + diglyceride (1-16:0, 2-18:1) [Golgi membrane]. inositolphosphotransferase (PI (1-16:0, 2-18:1) MIPC-D (C24)) (EC 2.-.-.-), encoded by IPT1 [YDR072C]. PMID 18296751, 9368028.
- mannosylinositol phosphorylceramide D (C24) [Golgi] + 1-phosphatidyl-1D-myo-inositol (1-16:1, 2-18:1) [Golgi membrane] -> inositol phosphomannosylinositol phosphoceramide D (C24) [Golgi] + diglyceride (1-16:1, 2-18:1) [Golgi membrane]. inositolphosphotransferase (PI (1-16:1, 2-18:1) MIPC-D (C24)) (EC 2.-.-.-), encoded by IPT1 [YDR072C]. PMID 18296751, 9368028.
- mannosylinositol phosphorylceramide D (C24) [Golgi] + 1-phosphatidyl-1D-myo-inositol (1-18:0, 2-18:1) [Golgi membrane] -> inositol phosphomannosylinositol phosphoceramide D (C24) [Golgi] + diglyceride (1-18:0, 2-18:1) [Golgi membrane]. inositolphosphotransferase (PI (1-18:0, 2-18:1) MIPC-D (C24)) (EC 2.-.-.-), encoded by IPT1 [YDR072C]. PMID 18296751, 9368028.
- mannosylinositol phosphorylceramide D (C24) [Golgi] + 1-phosphatidyl-1D-myo-inositol (1-18:1, 2-18:1) [Golgi membrane] -> inositol phosphomannosylinositol phosphoceramide D (C24) [Golgi] + diglyceride (1-18:1, 2-18:1) [Golgi membrane]. inositolphosphotransferase (PI (1-18:1, 2-18:1) MIPC-D (C24)) (EC 2.-.-.-), encoded by IPT1 [YDR072C]. PMID 18296751, 9368028.
- GDP-alpha-D-mannose + inositol-P-ceramide D (C26) -> GDP + H+ + mannosylinositol phosphorylceramide D (C26) in the Golgi. MIPC synthase (EC 2.-.-.-, 2.4.-.-), encoded by (CSG2 [YBR036C] and CSH1 [YBR161W]) or (CSG2 [YBR036C] and SUR1 [YPL057C]). PMID 12954640, 18296751. model.S(604,606) curated (PR #222)
- mannosylinositol phosphorylceramide D (C26) [Golgi] + 1-phosphatidyl-1D-myo-inositol (1-16:0, 2-16:1) [Golgi membrane] -> inositol phosphomannosylinositol phosphoceramide D (C26) [Golgi] + diglyceride (1-16:0, 2-16:1) [Golgi membrane]. inositolphosphotransferase (PI (1-16:0, 2-16:1) MIPC-D (C26)) (EC 2.-.-.-), encoded by IPT1 [YDR072C]. PMID 18296751, 9368028.
- mannosylinositol phosphorylceramide D (C26) [Golgi] + 1-phosphatidyl-1D-myo-inositol (1-16:1, 2-16:1) [Golgi membrane] -> inositol phosphomannosylinositol phosphoceramide D (C26) [Golgi] + diglyceride (1-16:1, 2-16:1) [Golgi membrane]. inositolphosphotransferase (PI (1-16:1, 2-16:1) MIPC-D (C26)) (EC 2.-.-.-), encoded by IPT1 [YDR072C]. PMID 18296751, 9368028.
- mannosylinositol phosphorylceramide D (C26) [Golgi] + 1-phosphatidyl-1D-myo-inositol (1-18:0, 2-16:1) [Golgi membrane] -> inositol phosphomannosylinositol phosphoceramide D (C26) [Golgi] + diglyceride (1-18:0, 2-16:1) [Golgi membrane]. inositolphosphotransferase (PI (1-18:0, 2-16:1) MIPC-D (C26)) (EC 2.-.-.-), encoded by IPT1 [YDR072C]. PMID 18296751, 9368028.
- mannosylinositol phosphorylceramide D (C26) [Golgi] + 1-phosphatidyl-1D-myo-inositol (1-18:1, 2-16:1) [Golgi membrane] -> inositol phosphomannosylinositol phosphoceramide D (C26) [Golgi] + diglyceride (1-18:1, 2-16:1) [Golgi membrane]. inositolphosphotransferase (PI (1-18:1, 2-16:1) MIPC-D (C26)) (EC 2.-.-.-), encoded by IPT1 [YDR072C]. PMID 18296751, 9368028.
- mannosylinositol phosphorylceramide D (C26) [Golgi] + 1-phosphatidyl-1D-myo-inositol (1-16:0, 2-18:1) [Golgi membrane] -> inositol phosphomannosylinositol phosphoceramide D (C26) [Golgi] + diglyceride (1-16:0, 2-18:1) [Golgi membrane]. inositolphosphotransferase (PI (1-16:0, 2-18:1) MIPC-D (C26)) (EC 2.-.-.-), encoded by IPT1 [YDR072C]. PMID 18296751, 9368028.
- mannosylinositol phosphorylceramide D (C26) [Golgi] + 1-phosphatidyl-1D-myo-inositol (1-16:1, 2-18:1) [Golgi membrane] -> inositol phosphomannosylinositol phosphoceramide D (C26) [Golgi] + diglyceride (1-16:1, 2-18:1) [Golgi membrane]. inositolphosphotransferase (PI (1-16:1, 2-18:1) MIPC-D (C26)) (EC 2.-.-.-), encoded by IPT1 [YDR072C]. PMID 18296751, 9368028.
- mannosylinositol phosphorylceramide D (C26) [Golgi] + 1-phosphatidyl-1D-myo-inositol (1-18:0, 2-18:1) [Golgi membrane] -> inositol phosphomannosylinositol phosphoceramide D (C26) [Golgi] + diglyceride (1-18:0, 2-18:1) [Golgi membrane]. inositolphosphotransferase (PI (1-18:0, 2-18:1) MIPC-D (C26)) (EC 2.-.-.-), encoded by IPT1 [YDR072C]. PMID 18296751, 9368028.
- mannosylinositol phosphorylceramide D (C26) [Golgi] + 1-phosphatidyl-1D-myo-inositol (1-18:1, 2-18:1) [Golgi membrane] -> inositol phosphomannosylinositol phosphoceramide D (C26) [Golgi] + diglyceride (1-18:1, 2-18:1) [Golgi membrane]. inositolphosphotransferase (PI (1-18:1, 2-18:1) MIPC-D (C26)) (EC 2.-.-.-), encoded by IPT1 [YDR072C]. PMID 18296751, 9368028.